One subsystem of Path2Models BMID000000140807, a genome-scale metabolic model of Staphylococcus aureus (strain N315): 8 reactions and 4 genes.
The model assigns no subsystems; reactions are grouped by the KEGG pathway of their KEGG reaction, so a group may be only a fragment of its pathway. Arrows are two-way because the pipeline did not curate directions.

1. ATP:pyridoxal 5'-phosphotransferase, EC 2.7.1.35
   H(+) + pyridoxamine 5'-phosphate(1-) + ADP <=> ATP + pyridoxaminium(1+)  (intracellular)
   Genes: SA0537
   KEGG R02493

2. pyridoxamine-5'-phosphate phosphohydrolase, EC 3.1.3.74
   H2O + pyridoxamine 5'-phosphate(1-) <=> pyridoxaminium(1+) + phosphate  (intracellular)
   Genes: SA0537
   KEGG R02494

3. ATP:pyridoxine 5'-phosphotransferase, EC 2.7.1.-, 2.7.1.35
   H(+) + pyridoxine 5'-phosphate(2-) + ADP <=> ATP + pyridoxine  (intracellular)
   Genes: SA0537
   KEGG R01909

4. pyridoxine-5'-phosphate phosphohydrolase, EC 3.1.3.74
   H2O + pyridoxine 5'-phosphate(2-) <=> pyridoxine + phosphate  (intracellular)
   Genes: SA0537
   KEGG R01911

5. O-Phospho-4-hydroxy-L-threonine phospho-lyase (adding water), EC 4.2.3.1
   H2O + 4-(phosphonooxy)-L-threonine <=> 4-hydroxy-L-threonine + phosphate  (intracellular)
   Genes: SA1165
   KEGG R05086

6. Pyridoxal 5-phosphate synthase, EC 4.3.3.6
   H(+) + pyridoxal 5'-phosphate + 3 H2O + L-glutamate + phosphate <=> D-ribulose 5-phosphate(2-) + L-glutamine zwitterion + D-glyceraldehyde 3-phosphate  (intracellular)
   Genes: SA0478 or SA0477
   KEGG R07456

7. ATP:pyridoxal 5'-phosphotransferase, EC 2.7.1.35
   H(+) + pyridoxal 5'-phosphate + ADP <=> ATP + pyridoxal  (intracellular)
   Genes: SA0537
   KEGG R00174

8. pyridoxal-5'-phosphate phosphohydrolase, EC 3.1.3.74
   pyridoxal + phosphate <=> pyridoxal 5'-phosphate + H2O  (intracellular)
   Genes: SA0537
   KEGG R00173

Subsystem: Vitamin B6 metabolism